Phenylalanine metabolism in Lactobacillus iners LEAF 2052A d
Subsystem of AGORA2 Lactobacillus iners LEAF 2052A d, a genome-scale metabolic model of Lactobacillus iners LEAF 2052A d, version 2.01. It holds 3 reactions and 2 genes.
Reactions are grouped by the subsystem they have in other AGORA2 strains.

- 3-Dehydroquinate -> 3-Dehydroshikimate + H2O in the cytoplasm. 3-dehydroquinate dehydratase, irreversible (EC 4.2.1.10), encoded by HMPREF9217_RS05710. MetaNetX MNXR55233.
- L-Arogenate + Oxaloacetate <-> L-aspartate + Prephenate in the cytoplasm. L-arogenate:2-oxoglutarate aminotransferase (EC 2.6.1.57), encoded by 879302.3.1070_18.peg. MetaNetX MNXR8691.
- 2-Oxoglutarate + L-phenylalanine <-> L-glutamate + keto-phenylpyruvate in the cytoplasm. Phenylalanine Transaminase (EC 2.6.1.1, 2.6.1.42, 2.6.1.5, 2.6.1.57, 2.6.1.58, 2.6.1.9), encoded by 879302.3.1070_18.peg. Rhea 25155; KEGG R00694; MetaNetX MNXR102631.

Genes: HMPREF9217_RS05710, 879302.3.1070_18.peg